A KEGG organism pathway
Organism: Halothiobacillus diazotrophicus (Prokaryotes > Bacteria > other Gammaproteobacteria > Halothiobacillus) (part 2 of 2)
Projected from a reference pathway through KEGG orthologs, so not all of it need apply to this organism.

[Reaction sequence 13 (genes listed for only part of it)]
Step 2: 4-Hydroxybenzoate + all-trans-Polyprenyl diphosphate => 4-Hydroxy-3-polyprenylbenzoate. all-trans-Polyprenyl diphosphate + 4-Hydroxybenzoate <=> 4-Hydroxy-3-polyprenylbenzoate + Diphosphate (R05000, EC 2.5.1.39). Catalysed by 4-hydroxybenzoate polyprenyltransferase: A9404_04150.
Step 3: 4-Hydroxy-3-polyprenylbenzoate => 2-Polyprenylphenol. Reaction R04985. No gene is listed for this step.
Step 4: 2-Polyprenylphenol => 2-Polyprenyl-6-hydroxyphenol. Reaction R08768. No gene is listed for this step.
Step 5: 2-Polyprenyl-6-hydroxyphenol => 2-Polyprenyl-6-methoxyphenol. 2-Polyprenyl-6-hydroxyphenol + S-Adenosyl-L-methionine <=> 2-Polyprenyl-6-methoxyphenol + S-Adenosyl-L-homocysteine (R08769, EC 2.1.1.222). Catalysed by 2-polyprenyl-6-hydroxyphenyl methylase / 3-demethylubiquinone-9 3-methyltransferase: A9404_04705.
Step 6: 2-Polyprenyl-6-methoxyphenol => 2-Methoxy-6-all-trans-polyprenyl-1,4-benzoquinol. 2-Polyprenyl-6-methoxyphenol + Oxygen <=> 2-Methoxy-6-all-trans-polyprenyl-1,4-benzoquinol + H2O (R12658, EC 1.14.13.-). Catalysed by 2-octaprenyl-6-methoxyphenol hydroxylase: A9404_02565.
Step 7: 2-Methoxy-6-all-trans-polyprenyl-1,4-benzoquinol => 5-Methoxy-2-methyl-3-(all-trans-polyprenyl)benzene-1,4-diol. S-Adenosyl-L-methionine + 2-Methoxy-6-all-trans-polyprenyl-1,4-benzoquinol <=> S-Adenosyl-L-homocysteine + 5-Methoxy-2-methyl-3-(all-trans-polyprenyl)benzene-1,4-diol (R09737, EC 2.1.1.201). Catalysed by demethylmenaquinone methyltransferase / 2-methoxy-6-polyprenyl-1,4-benzoquinol methylase: A9404_04615.
Step 8: 5-Methoxy-2-methyl-3-(all-trans-polyprenyl)benzene-1,4-diol => 3-Demethylubiquinol. 5-Methoxy-2-methyl-3-(all-trans-polyprenyl)benzene-1,4-diol + Reduced acceptor + Oxygen <=> 3-Demethylubiquinol + Acceptor + H2O (R12067, EC 1.14.99.60). Catalysed by 3-demethoxyubiquinol 3-hydroxylase: A9404_02560.
Step 9: 3-Demethylubiquinol => Ubiquinol. S-Adenosyl-L-methionine + 3-Demethylubiquinol <=> S-Adenosyl-L-homocysteine + Ubiquinol (R12657, EC 2.1.1.64). Catalysed by 2-polyprenyl-6-hydroxyphenyl methylase / 3-demethylubiquinone-9 3-methyltransferase: A9404_04705.

[Reaction sequence 14]
Step 1: L-Glutamine => Carbamoyl phosphate. 2 ATP + L-Glutamine + HCO3- + H2O <=> 2 ADP + Orthophosphate + L-Glutamate + Carbamoyl phosphate (R00575, EC 6.3.5.5). Catalysed by carbamoyl-phosphate synthase large subunit: A9404_03315; carbamoyl-phosphate synthase small subunit: A9404_03320.
Step 2: Carbamoyl phosphate => N-Carbamoyl-L-aspartate. Carbamoyl phosphate + L-Aspartate <=> Orthophosphate + N-Carbamoyl-L-aspartate (R01397, EC 2.1.3.2). Catalysed by aspartate carbamoyltransferase catalytic subunit: A9404_11865.
Step 3: N-Carbamoyl-L-aspartate => (S)-Dihydroorotate. (S)-Dihydroorotate + H2O <=> N-Carbamoyl-L-aspartate (R01993, EC 3.5.2.3). Catalysed by dihydroorotase: A9404_04200, A9404_11860.
Step 4: (S)-Dihydroorotate => Orotate. (S)-Dihydroorotate + Quinone <=> Orotate + Hydroquinone (R01868, EC 1.3.5.2). Catalysed by dihydroorotate dehydrogenase: A9404_02775.
Step 5: Orotate + 5-Phospho-alpha-D-ribose 1-diphosphate => Orotidine 5'-phosphate. Orotidine 5'-phosphate + Diphosphate <=> Orotate + 5-Phospho-alpha-D-ribose 1-diphosphate (R01870, EC 2.4.2.10). Catalysed by orotate phosphoribosyltransferase: A9404_10945.
Step 6: Orotidine 5'-phosphate => UMP. Orotidine 5'-phosphate <=> UMP + CO2 (R00965, EC 4.1.1.23). Catalysed by orotidine-5'-phosphate decarboxylase: A9404_04625.

[Reaction sequence 15 (genes listed for only part of it)]
Step 1: Sulfur-carrier protein => Adenylyl-[sulfur-carrier protein]. Reaction R07459. No gene is listed for this step.
Step 2: Adenylyl-[sulfur-carrier protein] => Thiocarboxy-[sulfur-carrier protein]. Reaction R07461. No gene is listed for this step.
Step 3: New starting compound: Glycine => Iminoglycine. Glycine + Oxygen <=> Iminoglycine + Hydrogen peroxide (R07463, EC 1.4.3.19). Catalysed by glycine oxidase: A9404_06710.
Step 4: 1-Deoxy-D-xylulose 5-phosphate + Iminoglycine + Thiocarboxy-[sulfur-carrier protein] => 2-[(2R,5Z)-2-Carboxy-4-methylthiazol-5(2H)-ylidene]ethyl phosphate. 1-Deoxy-D-xylulose 5-phosphate + Iminoglycine + Thiocarboxy-[sulfur-carrier protein] <=> 2-[(2R,5Z)-2-Carboxy-4-methylthiazol-5(2H)-ylidene]ethyl phosphate + Sulfur-carrier protein + 2 H2O (R10247, EC 2.8.1.10). Catalysed by thiazole synthase: A9404_05470.
Step 5: 2-[(2R,5Z)-2-Carboxy-4-methylthiazol-5(2H)-ylidene]ethyl phosphate => 2-(2-Carboxy-4-methylthiazol-5-yl)ethyl phosphate. Reaction R09977. No gene is listed for this step.
Step 6: New starting compound: Aminoimidazole ribotide => 4-Amino-2-methyl-5-(phosphooxymethyl)pyrimidine. Aminoimidazole ribotide + S-Adenosyl-L-methionine <=> 4-Amino-2-methyl-5-(phosphooxymethyl)pyrimidine + 5'-Deoxyadenosine + L-Methionine + Formate + CO (R03472, EC 4.1.99.17). Catalysed by phosphomethylpyrimidine synthase: A9404_09635.
Step 7: 4-Amino-2-methyl-5-(phosphooxymethyl)pyrimidine => 4-Amino-5-hydroxymethyl-2-methylpyrimidine diphosphate. ATP + 4-Amino-2-methyl-5-(phosphooxymethyl)pyrimidine <=> ADP + 4-Amino-5-hydroxymethyl-2-methylpyrimidine diphosphate (R04509, EC 2.7.4.7). Catalysed by hydroxymethylpyrimidine/phosphomethylpyrimidine kinase: A9404_02915.
Step 8: 4-Amino-5-hydroxymethyl-2-methylpyrimidine diphosphate + 2-(2-Carboxy-4-methylthiazol-5-yl)ethyl phosphate => Thiamin monophosphate. 4-Amino-5-hydroxymethyl-2-methylpyrimidine diphosphate + 2-(2-Carboxy-4-methylthiazol-5-yl)ethyl phosphate <=> Thiamin monophosphate + Diphosphate + CO2 (R10712, EC 2.5.1.3). Catalysed by thiamine-phosphate pyrophosphorylase: A9404_05865.
Step 9: Thiamin monophosphate => Thiamin diphosphate. ATP + Thiamin monophosphate <=> ADP + Thiamin diphosphate (R00617, EC 2.7.4.16). Catalysed by thiamine-monophosphate kinase: A9404_00025.

[Reaction sequence 16 (genes listed for only part of it)]
Step 1: D-Erythrose 4-phosphate <=> 4-Phospho-D-erythronate. Reaction R01825. No gene is listed for this step.
Step 2: 4-Phospho-D-erythronate <=> 2-Oxo-3-hydroxy-4-phosphobutanoate. Reaction R04210. No gene is listed for this step.
Step 3: 2-Oxo-3-hydroxy-4-phosphobutanoate <=> O-Phospho-4-hydroxy-L-threonine. O-Phospho-4-hydroxy-L-threonine + 2-Oxoglutarate <=> 2-Oxo-3-hydroxy-4-phosphobutanoate + L-Glutamate (R05085, EC 2.6.1.52). Catalysed by phosphoserine aminotransferase: A9404_04670, A9404_06960.
Step 4: O-Phospho-4-hydroxy-L-threonine => 2-Amino-3-oxo-4-phosphonooxybutyrate. O-Phospho-4-hydroxy-L-threonine + NAD+ <=> 2-Amino-3-oxo-4-phosphonooxybutyrate + NADH + H+ (R05681, EC 1.1.1.262). Catalysed by 4-hydroxythreonine-4-phosphate dehydrogenase: A9404_06040.
Step 5: 2-Amino-3-oxo-4-phosphonooxybutyrate => 3-Amino-2-oxopropyl phosphate. 2-Amino-3-oxo-4-phosphonooxybutyrate <=> 3-Amino-2-oxopropyl phosphate + CO2 (R07406, EC 1.1.1.262). Catalysed by 4-hydroxythreonine-4-phosphate dehydrogenase: A9404_06040.
Step 6: 3-Amino-2-oxopropyl phosphate => Pyridoxine phosphate. 3-Amino-2-oxopropyl phosphate + 1-Deoxy-D-xylulose 5-phosphate <=> Pyridoxine phosphate + Orthophosphate + 2 H2O (R05838, EC 2.6.99.2). Catalysed by pyridoxine 5-phosphate synthase: A9404_05315.
Step 7: Pyridoxine phosphate => Pyridoxal phosphate. Pyridoxine phosphate + Oxygen <=> Hydrogen peroxide + Pyridoxal phosphate (R00278, EC 1.4.3.5). Catalysed by pyridoxamine 5'-phosphate oxidase: A9404_09260.

[Reaction sequence 17 (genes listed for only part of it)]
Step 1: Pimeloyl-[acyl-carrier protein] => 8-Amino-7-oxononanoate. Pimeloyl-[acyl-carrier protein] + L-Alanine <=> 8-Amino-7-oxononanoate + Acyl-carrier protein + CO2 (R10124, EC 2.3.1.47). Catalysed by 8-amino-7-oxononanoate synthase: A9404_10120.
Step 2: New starting compound: Pimeloyl-CoA => 8-Amino-7-oxononanoate. Pimeloyl-CoA + L-Alanine <=> 8-Amino-7-oxononanoate + CoA + CO2 (R03210, EC 2.3.1.47). Catalysed by 8-amino-7-oxononanoate synthase: A9404_10120.
Step 3: 8-Amino-7-oxononanoate => 7,8-Diaminononanoate. S-Adenosyl-L-methionine + 8-Amino-7-oxononanoate <=> S-Adenosyl-4-methylthio-2-oxobutanoate + 7,8-Diaminononanoate (R03231, EC 2.6.1.62). Catalysed by adenosylmethionine---8-amino-7-oxononanoate aminotransferase: A9404_07220.
Step 4: 7,8-Diaminononanoate => Dethiobiotin. ATP + 7,8-Diaminononanoate + CO2 <=> ADP + Orthophosphate + Dethiobiotin (R03182, EC 6.3.3.3). Catalysed by dethiobiotin synthetase: A9404_06615.
Step 5: Dethiobiotin => Biotin. Reaction R01078. No gene is listed for this step.

[Reaction sequence 18 (genes listed for only part of it)]
Step 1: Tetrahydrofolate => 5,10-Methylenetetrahydrofolate. 5,10-Methylenetetrahydrofolate + Glycine + H2O <=> Tetrahydrofolate + L-Serine (R00945, EC 2.1.2.1). Catalysed by glycine hydroxymethyltransferase: glyA (A9404_06540).
Step 2: 5,10-Methylenetetrahydrofolate <=> 5,10-Methenyltetrahydrofolate. 5,10-Methylenetetrahydrofolate + NADP+ <=> 5,10-Methenyltetrahydrofolate + NADPH (R01220, EC 1.5.1.5). Catalysed by methylenetetrahydrofolate dehydrogenase (NADP+) / methenyltetrahydrofolate cyclohydrolase: A9404_11205.
Step 3: 5,10-Methenyltetrahydrofolate <=> 10-Formyltetrahydrofolate. 5,10-Methenyltetrahydrofolate + H2O <=> 10-Formyltetrahydrofolate + H+ (R01655, EC 3.5.4.9). Catalysed by methylenetetrahydrofolate dehydrogenase (NADP+) / methenyltetrahydrofolate cyclohydrolase: A9404_11205.
Step 4: 10-Formyltetrahydrofolate => Tetrahydrofolate. Reaction R00943. No gene is listed for this step.

[Reaction sequence 19 (genes listed for only part of it)]
Step 1: L-Valine <=> 3-Methyl-2-oxobutanoic acid. L-Valine + 2-Oxoglutarate <=> 3-Methyl-2-oxobutanoic acid + L-Glutamate (R01214, EC 2.6.1.42). Catalysed by branched-chain amino acid aminotransferase: A9404_09870.
Step 2: 3-Methyl-2-oxobutanoic acid => 2-Dehydropantoate. 5,10-Methylenetetrahydrofolate + 3-Methyl-2-oxobutanoic acid + H2O <=> Tetrahydrofolate + 2-Dehydropantoate (R01226, EC 2.1.2.11). Catalysed by 3-methyl-2-oxobutanoate hydroxymethyltransferase: A9404_04480.
Step 3: 2-Dehydropantoate => (R)-Pantoate. Reaction R02472. No gene is listed for this step.
Step 4: New starting compound: L-Aspartate => beta-Alanine. Reaction R00489. No gene is listed for this step.
Step 5: (R)-Pantoate + beta-Alanine => Pantothenate. ATP + (R)-Pantoate + beta-Alanine <=> AMP + Diphosphate + Pantothenate (R02473, EC 6.3.2.1). Catalysed by pantoate--beta-alanine ligase: A9404_04475.

[Further reactions]
- GTP => 2,5-Diamino-6-(5-phospho-D-ribosylamino)pyrimidin-4(3H)-one. GTP + 4 H2O <=> Formate + 2,5-Diamino-6-(5-phospho-D-ribosylamino)pyrimidin-4(3H)-one + 2 Orthophosphate (R00425, EC 3.5.4.25). Catalysed by 3,4-dihydroxy 2-butanone 4-phosphate synthase / GTP cyclohydrolase II: A9404_06520.
- 2,5-Diamino-6-(5-phospho-D-ribosylamino)pyrimidin-4(3H)-one => 5-Amino-6-(5'-phosphoribosylamino)uracil. 2,5-Diamino-6-(5-phospho-D-ribosylamino)pyrimidin-4(3H)-one + H2O <=> 5-Amino-6-(5'-phosphoribosylamino)uracil + Ammonia (R03459, EC 3.5.4.26). Catalysed by diaminohydroxyphosphoribosylaminopyrimidine deaminase / 5-amino-6-(5-phosphoribosylamino)uracil reductase: A9404_06530.
- 5-Amino-6-(5'-phosphoribosylamino)uracil => 5-Amino-6-(5'-phospho-D-ribitylamino)uracil. 5-Amino-6-(5'-phospho-D-ribitylamino)uracil + NADP+ <=> 5-Amino-6-(5'-phosphoribosylamino)uracil + NADPH + H+ (R03458, EC 1.1.1.193). Catalysed by diaminohydroxyphosphoribosylaminopyrimidine deaminase / 5-amino-6-(5-phosphoribosylamino)uracil reductase: A9404_06530.
- D-Ribulose 5-phosphate => L-3,4-Dihydroxybutan-2-one 4-phosphate. D-Ribulose 5-phosphate <=> L-3,4-Dihydroxybutan-2-one 4-phosphate + Formate (R07281, EC 4.1.99.12). Catalysed by 3,4-dihydroxy 2-butanone 4-phosphate synthase / GTP cyclohydrolase II: A9404_06520.
- 5-Amino-6-(1-D-ribitylamino)uracil + L-3,4-Dihydroxybutan-2-one 4-phosphate => 6,7-Dimethyl-8-(D-ribityl)lumazine. 5-Amino-6-(1-D-ribitylamino)uracil + L-3,4-Dihydroxybutan-2-one 4-phosphate <=> 6,7-Dimethyl-8-(D-ribityl)lumazine + 2 H2O + Orthophosphate (R04457, EC 2.5.1.78). Catalysed by 6,7-dimethyl-8-ribityllumazine synthase: A9404_06515.
- Riboflavin => FMN. ATP + Riboflavin <=> ADP + FMN (R00549, EC 2.7.1.26). Catalysed by riboflavin kinase / FMN adenylyltransferase: A9404_08120.
- FMN => FAD. ATP + FMN <=> Diphosphate + FAD (R00161, EC 2.7.7.2). Catalysed by riboflavin kinase / FMN adenylyltransferase: A9404_08120.
- Demethylmenaquinol => Menaquinol. Demethylmenaquinol + S-Adenosyl-L-methionine <=> Menaquinol + S-Adenosyl-L-homocysteine (R09736, EC 2.1.1.163). Catalysed by demethylmenaquinone methyltransferase / 2-methoxy-6-polyprenyl-1,4-benzoquinol methylase: A9404_04615.
- Cob(II)yrinate a,c diamide => Adenosyl cobyrinate a,c diamide. 2 ATP + 2 Cob(II)yrinate a,c diamide + [Reduced NADPH---hemoprotein reductase] <=> 2 Triphosphate + 2 Adenosyl cobyrinate a,c diamide + [Oxidized NADPH---hemoprotein reductase] (R12184, EC 2.5.1.17). Catalysed by cob(I)alamin adenosyltransferase: A9404_02905.
- N1-(5-Phospho-alpha-D-ribosyl)-5,6-dimethylbenzimidazole => alpha-Ribazole. N1-(5-Phospho-alpha-D-ribosyl)-5,6-dimethylbenzimidazole + H2O <=> alpha-Ribazole + Orthophosphate (R04594, EC 3.1.3.73). Catalysed by alpha-ribazole phosphatase: A9404_11450.
- D-Glucose 1-phosphate => UDP-glucose. UTP + D-Glucose 1-phosphate <=> Diphosphate + UDP-glucose (R00289, EC 2.7.7.9). Catalysed by UTP--glucose-1-phosphate uridylyltransferase: A9404_01025.
- UDP-glucose => UDP-glucuronate. UDP-glucose + H2O + 2 NAD+ <=> UDP-glucuronate + 2 NADH + 2 H+ (R00286, EC 1.1.1.22). Catalysed by UDPglucose 6-dehydrogenase: A9404_05845.
- D-Glucuronate => L-Gulonate. L-Gulonate + NADP+ <=> D-Glucuronate + NADPH + H+ (R01481, EC 1.1.1.2). Catalysed by alcohol dehydrogenase (NADP+): A9404_01395.
- 8-Amino-7-(carboxyamino)nonanoate => Dethiobiotin. 8-Amino-7-(carboxyamino)nonanoate + ATP <=> Dethiobiotin + ADP + Orthophosphate (R12934, EC 6.3.3.3). Catalysed by dethiobiotin synthetase: A9404_06615.
- 4-Amino-4-deoxychorismate => 4-Aminobenzoate. 4-Amino-4-deoxychorismate <=> 4-Aminobenzoate + Pyruvate (R05553, EC 4.1.3.38). Catalysed by 4-amino-4-deoxychorismate lyase: A9404_05615.
- Phylloquinone => Phylloquinol. Phylloquinone + NADH + H+ <=> Phylloquinol + NAD+ (R03816, EC 1.6.5.2). Catalysed by NAD(P)H dehydrogenase (quinone): A9404_01035.
- Heme => Heme O. Heme + H2O + trans,trans-Farnesyl diphosphate <=> Heme O + Diphosphate (R07411, EC 2.5.1.141). Catalysed by heme o synthase: A9404_11365, A9404_11795.
- Heme O => Heme A. Heme O + H2O + 2 Acceptor <=> Heme A + 2 Reduced acceptor (R07412, EC 1.17.99.9). Catalysed by heme a synthase: A9404_11345.
- GTP => 7,8-Dihydroneopterin 3'-triphosphate. GTP + H2O <=> 7,8-Dihydroneopterin 3'-triphosphate + Formate (R00424, EC 3.5.4.16). Catalysed by GTP cyclohydrolase IA: A9404_09955; GTP cyclohydrolase IB: A9404_05775.
- 7,8-Dihydroneopterin 3'-triphosphate => 6-Pyruvoyltetrahydropterin. 7,8-Dihydroneopterin 3'-triphosphate <=> 6-Pyruvoyltetrahydropterin + Triphosphate (R04286, EC 4.2.3.12). Catalysed by 6-pyruvoyltetrahydropterin/6-carboxytetrahydropterin synthase: A9404_05770.
- 4-Methyl-5-(2-phosphooxyethyl)thiazole + 4-Amino-5-hydroxymethyl-2-methylpyrimidine diphosphate => Thiamin monophosphate. 4-Amino-5-hydroxymethyl-2-methylpyrimidine diphosphate + 4-Methyl-5-(2-phosphooxyethyl)thiazole <=> Diphosphate + Thiamin monophosphate (R03223, EC 2.5.1.3). Catalysed by thiamine-phosphate pyrophosphorylase: A9404_05865.
- Menaquinone => Menaquinol. Menaquinone + H+ + NADH <=> Menaquinol + NAD+ (R02964, EC 1.6.5.2). Catalysed by NAD(P)H dehydrogenase (quinone): A9404_01035.
- NAD+ => NADP+. ATP + NAD+ <=> ADP + NADP+ (R00104, EC 2.7.1.23). Catalysed by NAD+ kinase: A9404_11950.
- Dihydrofolate <=> Folate. Dihydrofolate + NAD+ <=> Folate + NADH + H+ (R02235, EC 1.5.1.3). Catalysed by dihydrofolate reductase: A9404_06395.
- Folate => Tetrahydrofolate. Tetrahydrofolate + 2 NAD+ <=> Folate + 2 NADH + 2 H+ (R00937, EC 1.5.1.3). Catalysed by dihydrofolate reductase: A9404_06395.
- Tetrahydrofolate <=> THF-L-glutamate. ATP + Tetrahydrofolate + L-Glutamate <=> ADP + Orthophosphate + THF-L-glutamate (R00942, EC 6.3.2.17). Catalysed by dihydrofolate synthase / folylpolyglutamate synthase: A9404_03025.
- Folate => Tetrahydrofolate. Tetrahydrofolate + 2 NADP+ <=> Folate + 2 NADPH + 2 H+ (R00940, EC 1.5.1.3). Catalysed by dihydrofolate reductase: A9404_06395.
- Dihydrofolate <=> Folate. Dihydrofolate + NADP+ <=> Folate + NADPH + H+ (R02236, EC 1.5.1.3). Catalysed by dihydrofolate reductase: A9404_06395.
- UDP-glucuronate <=> UDP-D-galacturonate (R01385, EC 5.1.3.6). Catalysed by UDP-glucuronate 4-epimerase: A9404_02000.
- 4-Amino-5-hydroxymethyl-2-methylpyrimidine => 4-Amino-2-methyl-5-(phosphooxymethyl)pyrimidine. ATP + 4-Amino-5-hydroxymethyl-2-methylpyrimidine <=> ADP + 4-Amino-2-methyl-5-(phosphooxymethyl)pyrimidine (R03471, EC 2.7.1.49). Catalysed by hydroxymethylpyrimidine/phosphomethylpyrimidine kinase: A9404_02915.
- Enzyme N6-(dihydrolipoyl)lysine <=> Enzyme N6-(lipoyl)lysine. Enzyme N6-(dihydrolipoyl)lysine + NAD+ <=> Enzyme N6-(lipoyl)lysine + NADH + H+ (R07618, EC 1.8.1.4). Catalysed by dihydrolipoyl dehydrogenase: A9404_03280.
- L-Methionine => S-Adenosyl-L-methionine. Orthophosphate + Diphosphate + S-Adenosyl-L-methionine <=> ATP + L-Methionine + H2O (R00177, EC 2.5.1.6). Catalysed by S-adenosylmethionine synthetase: A9404_07195.
- Cob(I)alamin => Cobamide coenzyme. ATP + Cob(I)alamin <=> Triphosphate + Cobamide coenzyme (R01492, EC 2.5.1.17). Catalysed by cob(I)alamin adenosyltransferase: A9404_02905.
- L-Cysteine => [Enzyme]-S-sulfanylcysteine. [Enzyme]-cysteine + L-Cysteine <=> [Enzyme]-S-sulfanylcysteine + L-Alanine (R07460, EC 2.8.1.7). Catalysed by cysteine desulfurase: A9404_01555, A9404_01735.
- 7,8-Dihydrobiopterin => Tetrahydrobiopterin. Tetrahydrobiopterin + NADP+ <=> 7,8-Dihydrobiopterin + NADPH + H+ (R11765, EC 1.5.1.3). Catalysed by dihydrofolate reductase: A9404_06395.
- THF-polyglutamate <=> THF-polyglutamate. ATP + THF-polyglutamate(n) + L-Glutamate <=> ADP + Orthophosphate + THF-polyglutamate(n+1) (R04241, EC 6.3.2.17). Catalysed by dihydrofolate synthase / folylpolyglutamate synthase: A9404_03025.

This pathway is Biosynthesis of cofactors - Halothiobacillus diazotrophicus.
KEGG pathway haz01240

[Modules complete in this genome]
- Tetrahydrofolate biosynthesis, GTP => THF (M00126)
- Adenine ribonucleotide biosynthesis, IMP => ADP,ATP (M00049)
- Pyrimidine ribonucleotide biosynthesis, UMP => UDP/UTP,CDP/CTP (M00052)
- NAD biosynthesis, aspartate => quinolinate => NAD (M00115)
- Glutathione biosynthesis, glutamate => glutathione (M00118)
- Coenzyme A biosynthesis, pantothenate => CoA (M00120)
- Heme biosynthesis, plants and bacteria, glutamate => heme (M00121)
- Pimeloyl-ACP biosynthesis, BioC-BioH pathway, malonyl-ACP => pimeloyl-ACP (M00572)
- Siroheme biosynthesis, glutamyl-tRNA => siroheme (M00846)
- Lipoic acid biosynthesis, plants and bacteria, octanoyl-ACP => dihydrolipoyl-E2/H (M00881)
- Molybdenum cofactor biosynthesis, GTP => molybdenum cofactor (M00880)
